One subsystem of iECDH10B_1368 (pascalaldo/bigg_models_data), a genome-scale metabolic model of an organism or community that the file does not name: 14 reactions and 23 genes.
The model file names no subsystems; reactions are grouped by the subsystem or pathway that their identifiers have in BiGG, VMH, KEGG or MetaCyc, so a group may be only a fragment of its pathway.

reaction | equation | compartment | EC | gene rule | PMID
alanyl aminopeptidase (cys-gly) | Cys-Gly + H2O => L-Cysteine + Glycine | cytosol | 3.4.11.1, 3.4.11.2, 3.4.11.23 | ECDH10B_0219 or ECDH10B_1002 or ECDH10B_4453 or ECDH10B_2690 | -
Cysteine Desulfhydrase | L-Cysteine + H2O => Hydrogen sulfide + Ammonium + Pyruvate | cytosol | 4.4.1.1, 4.4.1.28, 4.4.1.8 | ECDH10B_3895 or ECDH10B_3183 | -
cysteine synthase | O-Acetyl-L-serine + Hydrogen sulfide => Acetate + L-Cysteine + H+ | cytosol | 2.5.1.47, 2.5.1.65 | ECDH10B_2579 or ECDH10B_2586 | -
D-cysteine desulfhydrase | D-Cysteine + H2O => Hydrogen sulfide + Ammonium + Pyruvate | cytosol | 4.4.1.15 | ECDH10B_2060 | -
L-cysteine sulfinic acid desulfurase | 3-Sulfino-L-alanine + 2 H+ => L-Alanine + sulfur dioxide | cytosol | 4.1.1.12, 4.4.1.1 | ECDH10B_2980 | -
3-mercaptopyruvate sulfurtransferase | Hydrogen cyanide + Mercaptopyruvate => H+ + Pyruvate + Thiocyanate | cytosol | 2.8.1.2 | ECDH10B_2687 | -
Sulfate adenyltransferase | ATP + GTP + H2O + Sulfate => Adenosine 5'-phosphosulfate + GDP + Phosphate + Diphosphate | cytosol | 2.7.7.4 | ECDH10B_2919 and ECDH10B_2920 | -
adenylyl-sulfate kinase | Adenosine 5'-phosphosulfate + ATP => ADP + H+ + 3'-Phosphoadenylyl sulfate | cytosol | 2.7.1.25 | ECDH10B_2918 | -
phosphoadenylyl-sulfate reductase (thioredoxin) | 3'-Phosphoadenylyl sulfate + Reduced thioredoxin => 2 H+ + Adenosine 3',5'-bisphosphate + Sulfite + Oxidized thioredoxin | cytosol | 1.8.4.8 | (ECDH10B_2930 and ECDH10B_2750) or (ECDH10B_2930 and ECDH10B_3970) | -
3',5'-bisphosphate nucleotidase | H2O + Adenosine 3',5'-bisphosphate => AMP + Phosphate | cytosol | 3.1.3.7, 3.1.3.97 | cysQ | -
phosphoadenylyl-sulfate reductase (glutaredoxin) | glutaredoxin (reduced) + 3'-Phosphoadenylyl sulfate => glutaredoxin (oxidized) + 2 H+ + Adenosine 3',5'-bisphosphate + Sulfite | cytosol | 1.8.4.8 | (ECDH10B_2930 and ECDH10B_0919) or (ECDH10B_2930 and ECDH10B_1135) or (ECDH10B_2930 and ECDH10B_1788) or (ECDH10B_2930 and ECDH10B_3792) | -
serine O-acetyltransferase | Acetyl-CoA + L-Serine <=> O-Acetyl-L-serine + CoA | cytosol | 2.3.1.30 | ECDH10B_3789 | -
O-acetyl-L-serine sulfhydrylase | O-Acetyl-L-serine + Thiosulfate => Acetate + S-Sulfo-L-cysteine | cytosol | 2.5.1.47 | ECDH10B_2586 | -
S-sulfo-L-cysteine sulfite lyase | 2 Reduced glutathione + S-Sulfo-L-cysteine => L-Cysteine + Oxidized glutathione + H+ + Sulfite | cytosol | - | - | -

Subsystem: Cysteine Metabolism